Cholesterol metabolism in Bacillus thuringiensis serovar monterrey BGSC 4AJ1
Subsystem of AGORA2 Bacillus thuringiensis serovar monterrey BGSC 4AJ1, a genome-scale metabolic model of Bacillus thuringiensis serovar monterrey BGSC 4AJ1, version 2.01. It holds 4 reactions and 4 genes.

1. Dimethylallyltranstransferase (DMATT), EC 2.5.1.1
   Dimethylallyl diphosphate + Isopentenyl diphosphate => Geranyl diphosphate + Diphosphate  (cytosol)
   Genes: BTHUR0007_RS20530 and unknown genes

2. Geranyltranstransferase (GRTT), EC 2.5.1.10
   Geranyl diphosphate + Isopentenyl diphosphate => Farnesyl diphosphate + Diphosphate  (cytosol)
   Genes: unknown genes and BTHUR0007_RS20530 and unknown gene

3. Farnesyltranstransferase (FRTT), EC 2.5.1.29
   Farnesyl diphosphate + Isopentenyl diphosphate => 2-trans,6-trans,10-trans-geranylgeranyl diphosphate(3-) + Diphosphate  (cytosol)
   Genes: BTHUR0007_RS07300 or BTHUR0007_RS07290

4. Farnesyltranstransferase (Trans, Trans, Cis-Geranylgeranyl Diphosphate-Generating) (FT), EC 2.5.1.-
   Farnesyl diphosphate + Isopentenyl diphosphate => Diphosphate + trans,trans,cis-Geranylgeranyl diphosphate  (cytosol)
   Genes: BTHUR0007_RS18700